Pathway: Biosynthesis of secondary metabolites - Ochrobactrum sp. BTU1 (part 1 of 2)
KEGG pathway occ01110
Organism: Ochrobactrum sp. BTU1 (Prokaryotes > Bacteria > Alphaproteobacteria > Ochrobactrum)
The steps and any description are KEGG's general ones. This genome's genes are matched to them by orthology.
Only part of this genome's gene assignments is listed here.
Class: Pathway map

[Valine/isoleucine biosynthesis, pyruvate => valine / 2-oxobutanoate => isoleucine (module M00019, complete in this genome)]
(1) Pyruvate <=> (S)-2-Acetolactate. (S)-2-Acetolactate + CO2 <=> 2 Pyruvate (R00226, EC 2.2.1.6). Catalysed by acetolactate synthase I/III small subunit: ilvN (KMS41_06870).
(2) (S)-2-Acetolactate <=> 3-Hydroxy-3-methyl-2-oxobutanoic acid (R05071, EC 1.1.1.86). Catalysed by ketol-acid reductoisomerase: ilvC (KMS41_06820).
(3) 3-Hydroxy-3-methyl-2-oxobutanoic acid <=> (R)-2,3-Dihydroxy-3-methylbutanoate. (R)-2,3-Dihydroxy-3-methylbutanoate + NADP+ <=> 3-Hydroxy-3-methyl-2-oxobutanoic acid + NADPH + H+ (R04440, EC 1.1.1.86). Catalysed by ketol-acid reductoisomerase: ilvC.
* Alternative to steps 2-3: (S)-2-Acetolactate => (R)-2,3-Dihydroxy-3-methylbutanoate. (R)-2,3-Dihydroxy-3-methylbutanoate + NADP+ <=> (S)-2-Acetolactate + NADPH + H+ (R04439, EC 1.1.1.86). Catalysed by ketol-acid reductoisomerase: ilvC.
(4) (R)-2,3-Dihydroxy-3-methylbutanoate <=> 3-Methyl-2-oxobutanoic acid. (R)-2,3-Dihydroxy-3-methylbutanoate <=> 3-Methyl-2-oxobutanoic acid + H2O (R04441, EC 4.2.1.9). Catalysed by dihydroxy-acid dehydratase: ilvD (KMS41_00500).
(5) 3-Methyl-2-oxobutanoic acid <=> L-Valine. L-Valine + 2-Oxoglutarate <=> 3-Methyl-2-oxobutanoic acid + L-Glutamate (R01214, EC 2.6.1.42). Catalysed by branched-chain amino acid aminotransferase: KMS41_07550, KMS41_15335.
(6) New starting compound: 2-Oxobutanoate <=> (S)-2-Aceto-2-hydroxybutanoate. Pyruvate + 2-Oxobutanoate <=> (S)-2-Aceto-2-hydroxybutanoate + CO2 (R08648, EC 2.2.1.6). Catalysed by acetolactate synthase I/III small subunit: ilvN.
(7) (S)-2-Aceto-2-hydroxybutanoate <=> (R)-3-Hydroxy-3-methyl-2-oxopentanoate (R05069, EC 1.1.1.86). Catalysed by ketol-acid reductoisomerase: ilvC.
(8) (R)-3-Hydroxy-3-methyl-2-oxopentanoate <=> (R)-2,3-Dihydroxy-3-methylpentanoate. (R)-2,3-Dihydroxy-3-methylpentanoate + NADP+ <=> (R)-3-Hydroxy-3-methyl-2-oxopentanoate + NADPH + H+ (R05068, EC 1.1.1.86). Catalysed by ketol-acid reductoisomerase: ilvC.
(9) (R)-2,3-Dihydroxy-3-methylpentanoate <=> (S)-3-Methyl-2-oxopentanoic acid. (R)-2,3-Dihydroxy-3-methylpentanoate <=> (S)-3-Methyl-2-oxopentanoic acid + H2O (R05070, EC 4.2.1.9). Catalysed by dihydroxy-acid dehydratase: ilvD.
(10) (S)-3-Methyl-2-oxopentanoic acid <=> L-Isoleucine. L-Isoleucine + 2-Oxoglutarate <=> (S)-3-Methyl-2-oxopentanoic acid + L-Glutamate (R02199, EC 2.6.1.42). Catalysed by branched-chain amino acid aminotransferase: KMS41_07550, KMS41_15335.

[Histidine biosynthesis, PRPP => histidine (module M00026, complete in this genome)]
(1) 5-Phospho-alpha-D-ribose 1-diphosphate <=> 1-(5-Phospho-D-ribosyl)-ATP. Reaction R01071.
(2) 1-(5-Phospho-D-ribosyl)-ATP <=> Phosphoribosyl-AMP. Reaction R04035.
(3) Phosphoribosyl-AMP <=> 5-(5-Phospho-D-ribosylaminoformimino)-1-(5-phosphoribosyl)-imidazole-4-carboxamide. Phosphoribosyl-AMP + H2O <=> 5-(5-Phospho-D-ribosylaminoformimino)-1-(5-phosphoribosyl)-imidazole-4-carboxamide (R04037, EC 3.5.4.19). Catalysed by phosphoribosyl-AMP cyclohydrolase: hisI (KMS41_05345).
(4) 5-(5-Phospho-D-ribosylaminoformimino)-1-(5-phosphoribosyl)-imidazole-4-carboxamide <=> N-(5'-Phospho-D-1'-ribulosylformimino)-5-amino-1-(5''-phospho-D-ribosyl)-4-imidazolecarboxamide (R04640, EC 5.3.1.16). Catalysed by phosphoribosylformimino-5-aminoimidazole carboxamide ribotide isomerase: hisA (KMS41_10825).
(5) N-(5'-Phospho-D-1'-ribulosylformimino)-5-amino-1-(5''-phospho-D-ribosyl)-4-imidazolecarboxamide <=> D-erythro-1-(Imidazol-4-yl)glycerol 3-phosphate. N-(5'-Phospho-D-1'-ribulosylformimino)-5-amino-1-(5''-phospho-D-ribosyl)-4-imidazolecarboxamide + L-Glutamine <=> D-erythro-1-(Imidazol-4-yl)glycerol 3-phosphate + 1-(5'-Phosphoribosyl)-5-amino-4-imidazolecarboxamide + L-Glutamate (R04558, EC 4.3.2.10). Catalysed by imidazole glycerol-phosphate synthase subunit HisF: hisF (KMS41_10830); imidazole glycerol-phosphate synthase subunit HisH: hisH (KMS41_10820).
(6) D-erythro-1-(Imidazol-4-yl)glycerol 3-phosphate <=> 3-(Imidazol-4-yl)-2-oxopropyl phosphate. D-erythro-1-(Imidazol-4-yl)glycerol 3-phosphate <=> 3-(Imidazol-4-yl)-2-oxopropyl phosphate + H2O (R03457, EC 4.2.1.19). Catalysed by imidazoleglycerol-phosphate dehydratase: hisB (KMS41_10810).
(7) 3-(Imidazol-4-yl)-2-oxopropyl phosphate <=> L-Histidinol phosphate. L-Histidinol phosphate + 2-Oxoglutarate <=> 3-(Imidazol-4-yl)-2-oxopropyl phosphate + L-Glutamate (R03243, EC 2.6.1.9). Catalysed by histidinol-phosphate aminotransferase: KMS41_03045, KMS41_10105.
(8) L-Histidinol phosphate <=> L-Histidinol. L-Histidinol phosphate + H2O <=> L-Histidinol + Orthophosphate (R03013, EC 3.1.3.15). Catalysed by histidinol-phosphatase: hisN (KMS41_12275).
(9) L-Histidinol <=> L-Histidinal. L-Histidinol + NAD+ <=> L-Histidinal + NADH + H+ (R03012, EC 1.1.1.23). Catalysed by histidinol dehydrogenase: hisD (KMS41_01225).
(10) L-Histidinal <=> L-Histidine. L-Histidinal + H2O + NAD+ <=> L-Histidine + NADH + H+ (R01163, EC 1.1.1.23). Catalysed by histidinol dehydrogenase: hisD.

[Shikimate pathway, phosphoenolpyruvate + erythrose-4P => chorismate (module M00022, complete in this genome)]
(1) Phosphoenolpyruvate + D-Erythrose 4-phosphate <=> 2-Dehydro-3-deoxy-D-arabino-heptonate 7-phosphate. Reaction R01826.
(2) 2-Dehydro-3-deoxy-D-arabino-heptonate 7-phosphate <=> 3-Dehydroquinate. 2-Dehydro-3-deoxy-D-arabino-heptonate 7-phosphate <=> 3-Dehydroquinate + Orthophosphate (R03083, EC 4.2.3.4). Catalysed by 3-dehydroquinate synthase: aroB (KMS41_10525).
(3) 3-Dehydroquinate <=> 3-Dehydroshikimate. 3-Dehydroquinate <=> 3-Dehydroshikimate + H2O (R03084, EC 4.2.1.10). Catalysed by 3-dehydroquinate dehydratase II: aroQ (KMS41_04370).
(4) 3-Dehydroshikimate <=> Shikimate. Reaction R02413.
(5) Shikimate <=> Shikimate 3-phosphate. Reaction R02412.
(6) Shikimate 3-phosphate <=> 5-O-(1-Carboxyvinyl)-3-phosphoshikimate. Phosphoenolpyruvate + Shikimate 3-phosphate <=> Orthophosphate + 5-O-(1-Carboxyvinyl)-3-phosphoshikimate (R03460, EC 2.5.1.19). Catalysed by 3-phosphoshikimate 1-carboxyvinyltransferase: aroA (KMS41_00150).
(7) 5-O-(1-Carboxyvinyl)-3-phosphoshikimate <=> Chorismate. 5-O-(1-Carboxyvinyl)-3-phosphoshikimate <=> Chorismate + Orthophosphate (R01714, EC 4.2.3.5). Catalysed by chorismate synthase: aroC (KMS41_02165).

[Glyoxylate cycle (module M00012, complete in this genome)]
(1) Acetyl-CoA + Oxaloacetate <=> Citrate. Reaction R00351.
(2) Citrate <=> cis-Aconitate. Citrate <=> cis-Aconitate + H2O (R01325, EC 4.2.1.3). Catalysed by aconitate hydratase A / 2-methylisocitrate dehydratase: acnA (KMS41_00470).
(3) cis-Aconitate <=> Isocitrate. Isocitrate <=> cis-Aconitate + H2O (R01900, EC 4.2.1.3). Catalysed by aconitate hydratase A / 2-methylisocitrate dehydratase: acnA.
(4) Isocitrate <=> Glyoxylate. Isocitrate <=> Succinate + Glyoxylate (R00479, EC 4.1.3.1). Catalysed by isocitrate/methylisocitrate lyase: aceA (KMS41_15995).
(5) Acetyl-CoA + Glyoxylate => (S)-Malate. Reaction R00472 or R00473 then R10612.
(6) (S)-Malate <=> Oxaloacetate. (S)-Malate + NAD+ <=> Oxaloacetate + NADH + H+ (R00342, EC 1.1.1.37). Catalysed by malate dehydrogenase: mdh (KMS41_10420).

[Leucine biosynthesis, 2-oxoisovalerate => 2-oxoisocaproate (module M00432, complete in this genome)]
(1) 3-Methyl-2-oxobutanoic acid + Acetyl-CoA <=> alpha-Isopropylmalate. alpha-Isopropylmalate + CoA <=> Acetyl-CoA + 3-Methyl-2-oxobutanoic acid + H2O (R01213, EC 2.3.3.13). Catalysed by 2-isopropylmalate synthase: cimA (KMS41_03235), leuA (KMS41_07790), leuA (KMS41_26280).
(2) alpha-Isopropylmalate <=> (2R,3S)-3-Isopropylmalate. alpha-Isopropylmalate <=> 2-Isopropylmaleate + H2O (R03968, EC 4.2.1.33). Catalysed by 3-isopropylmalate/(R)-2-methylmalate dehydratase large subunit: leuC (KMS41_10340); 3-isopropylmalate/(R)-2-methylmalate dehydratase small subunit: leuD (KMS41_18165). Then: (2R,3S)-3-Isopropylmalate <=> 2-Isopropylmaleate + H2O (R04001, EC 4.2.1.33). Catalysed by 3-isopropylmalate/(R)-2-methylmalate dehydratase large subunit: leuC; 3-isopropylmalate/(R)-2-methylmalate dehydratase small subunit: leuD.
(3) (2R,3S)-3-Isopropylmalate => 4-Methyl-2-oxopentanoate. (2R,3S)-3-Isopropylmalate + NAD+ <=> (2S)-2-Isopropyl-3-oxosuccinate + NADH + H+ (R04426, EC 1.1.1.85). Catalysed by 3-isopropylmalate dehydrogenase: leuB (KMS41_18220). Then: 4-Methyl-2-oxopentanoate + CO2 <=> (2S)-2-Isopropyl-3-oxosuccinate (R01652). Non-enzymatic.

[dTDP-L-Rha biosynthesis, Glc-1P => dTDP-L-Rha (module M00793, complete in this genome)]
(1) D-Glucose 1-phosphate <=> dTDP-glucose. dTTP + D-Glucose 1-phosphate <=> Diphosphate + dTDP-glucose (R02328, EC 2.7.7.24). Catalysed by glucose-1-phosphate thymidylyltransferase: rfbA (KMS41_11785).
(2) dTDP-glucose <=> dTDP-4-oxo-6-deoxy-D-glucose. dTDP-glucose <=> dTDP-4-oxo-6-deoxy-D-glucose + H2O (R06513, EC 4.2.1.46). Catalysed by dTDP-glucose 4,6-dehydratase: rfbB (KMS41_11795).
(3) dTDP-4-oxo-6-deoxy-D-glucose <=> dTDP-4-dehydro-beta-L-rhamnose. Reaction R06514.
(4) dTDP-4-dehydro-beta-L-rhamnose <=> dTDP-L-rhamnose. dTDP-L-rhamnose + NADP+ <=> dTDP-4-dehydro-beta-L-rhamnose + NADPH + H+ (R02777, EC 1.1.1.133). Catalysed by dTDP-4-dehydrorhamnose reductase: rfbD (KMS41_11800).

[Cysteine biosynthesis, serine => cysteine (module M00021, complete in this genome)]
(1) L-Serine <=> O-Acetyl-L-serine. L-Serine + Acetyl-CoA <=> O-Acetyl-L-serine + CoA (R00586, EC 2.3.1.30). Catalysed by serine O-acetyltransferase: cysE (KMS41_06310).
(2) O-Acetyl-L-serine + Hydrogen sulfide <=> L-Cysteine. O-Acetyl-L-serine + Hydrogen sulfide <=> L-Cysteine + Acetate (R00897, EC 2.5.1.47). Catalysed by cysteine synthase: KMS41_05235, KMS41_14505.

[Heme biosynthesis, plants and bacteria, glutamate => heme (module M00121, partly present)]
(1) L-Glutamate <=> L-Glutamyl-tRNA(Glu). tRNA(Glu) + L-Glutamate + ATP <=> L-Glutamyl-tRNA(Glu) + Diphosphate + AMP (R05578, EC 6.1.1.17). Catalysed by glutamyl-tRNA synthetase: KMS41_04795, KMS41_05735.
(2) L-Glutamyl-tRNA(Glu) <=> (S)-4-Amino-5-oxopentanoate. Reaction R04109.
(3) (S)-4-Amino-5-oxopentanoate <=> 5-Aminolevulinate. 5-Aminolevulinate <=> (S)-4-Amino-5-oxopentanoate (R02272, EC 5.4.3.8). Catalysed by glutamate-1-semialdehyde 2,1-aminomutase: KMS41_22645, KMS41_25350.
(4) 5-Aminolevulinate <=> Porphobilinogen. 2 5-Aminolevulinate <=> Porphobilinogen + 2 H2O (R00036, EC 4.2.1.24). Catalysed by porphobilinogen synthase: hemB (KMS41_03575).
(5) Porphobilinogen <=> Hydroxymethylbilane. 4 Porphobilinogen + H2O <=> Hydroxymethylbilane + 4 Ammonia (R00084, EC 2.5.1.61). Catalysed by hydroxymethylbilane synthase: hemC (KMS41_10200).
(6) Hydroxymethylbilane <=> Uroporphyrinogen III. Reaction R03165.
(7) Uroporphyrinogen III <=> Coproporphyrinogen III. Uroporphyrinogen III <=> Coproporphyrinogen III + 4 CO2 (R03197, EC 4.1.1.37). Catalysed by uroporphyrinogen decarboxylase: hemE (KMS41_10725).
(8) Coproporphyrinogen III <=> Protoporphyrinogen IX. Coproporphyrinogen III + Oxygen <=> Protoporphyrinogen IX + 2 CO2 + 2 H2O (R03220, EC 1.3.3.3). Catalysed by coproporphyrinogen III oxidase: hemF (KMS41_07705). Alternatively: Coproporphyrinogen III + 2 S-Adenosyl-L-methionine <=> Protoporphyrinogen IX + 2 CO2 + 2 L-Methionine + 2 5'-Deoxyadenosine (R06895, EC 1.3.98.3). Catalysed by oxygen-independent coproporphyrinogen III oxidase: hemN (KMS41_03120).
(9) Protoporphyrinogen IX => Protoporphyrin. Protoporphyrinogen IX + 3 Acceptor <=> Protoporphyrin + 3 Reduced acceptor (R12605, EC 1.3.99.-). Catalysed by protoporphyrinogen IX oxidase: hemJ (KMS41_10720).
(10) Protoporphyrin <=> Heme. Protoporphyrin + Fe2+ <=> Heme + 2 H+ (R00310, EC 4.98.1.1). Catalysed by protoporphyrin/coproporphyrin ferrochelatase: hemH (KMS41_12430).

[C5 isoprenoid biosynthesis, non-mevalonate pathway (module M00096, partly present)]
(1) D-Glyceraldehyde 3-phosphate + Pyruvate <=> 1-Deoxy-D-xylulose 5-phosphate. Pyruvate + D-Glyceraldehyde 3-phosphate <=> 1-Deoxy-D-xylulose 5-phosphate + CO2 (R05636, EC 2.2.1.7). Catalysed by 1-deoxy-D-xylulose-5-phosphate synthase: dxs (KMS41_02205).
(2) 1-Deoxy-D-xylulose 5-phosphate <=> 2-C-Methyl-D-erythritol 4-phosphate. Reaction R05688.
(3) 2-C-Methyl-D-erythritol 4-phosphate <=> 4-(Cytidine 5'-diphospho)-2-C-methyl-D-erythritol. 2-C-Methyl-D-erythritol 4-phosphate + CTP <=> 4-(Cytidine 5'-diphospho)-2-C-methyl-D-erythritol + Diphosphate (R05633, EC 2.7.7.60). Catalysed by 2-C-methyl-D-erythritol 4-phosphate cytidylyltransferase / 2-C-methyl-D-erythritol 2,4-cyclodiphosphate synthase: KMS41_05600.
(4) 4-(Cytidine 5'-diphospho)-2-C-methyl-D-erythritol <=> 2-Phospho-4-(cytidine 5'-diphospho)-2-C-methyl-D-erythritol. Reaction R05634.
(5) 2-Phospho-4-(cytidine 5'-diphospho)-2-C-methyl-D-erythritol <=> 2-C-Methyl-D-erythritol 2,4-cyclodiphosphate. 2-Phospho-4-(cytidine 5'-diphospho)-2-C-methyl-D-erythritol <=> 2-C-Methyl-D-erythritol 2,4-cyclodiphosphate + CMP (R05637, EC 4.6.1.12). Catalysed by 2-C-methyl-D-erythritol 4-phosphate cytidylyltransferase / 2-C-methyl-D-erythritol 2,4-cyclodiphosphate synthase: KMS41_05600.
(6) 2-C-Methyl-D-erythritol 2,4-cyclodiphosphate <=> 1-Hydroxy-2-methyl-2-butenyl 4-diphosphate. 2-C-Methyl-D-erythritol 2,4-cyclodiphosphate + 2 Reduced ferredoxin <=> 1-Hydroxy-2-methyl-2-butenyl 4-diphosphate + H2O + 2 Oxidized ferredoxin (R08689, EC 1.17.7.1). Catalysed by (E)-4-hydroxy-3-methylbut-2-enyl-diphosphate synthase: ispG (KMS41_09440). Alternatively: 1-Hydroxy-2-methyl-2-butenyl 4-diphosphate + H2O + Oxidized flavodoxin <=> 2-C-Methyl-D-erythritol 2,4-cyclodiphosphate + Reduced flavodoxin (R10859, EC 1.17.7.3). Catalysed by (E)-4-hydroxy-3-methylbut-2-enyl-diphosphate synthase: ispG.
(7) 1-Hydroxy-2-methyl-2-butenyl 4-diphosphate <=> Isopentenyl diphosphate. 1-Hydroxy-2-methyl-2-butenyl 4-diphosphate + 2 Reduced ferredoxin + 2 H+ <=> Isopentenyl diphosphate + 2 Oxidized ferredoxin + H2O (R05884, EC 1.17.7.4). Catalysed by 4-hydroxy-3-methylbut-2-en-1-yl diphosphate reductase: ispH (KMS41_02445).
(8) Isopentenyl diphosphate <=> Dimethylallyl diphosphate. Reaction R01123.

[Siroheme biosynthesis, glutamyl-tRNA => siroheme (module M00846, partly present)]
(1) L-Glutamyl-tRNA(Glu) <=> (S)-4-Amino-5-oxopentanoate. Reaction R04109.
(2) (S)-4-Amino-5-oxopentanoate <=> 5-Aminolevulinate. Reaction R02272 (KMS41_22645, KMS41_25350), as in step 3 of module M00121.
(3) 5-Aminolevulinate <=> Porphobilinogen. Reaction R00036 (hemB), as in step 4 of module M00121.
(4) Porphobilinogen <=> Hydroxymethylbilane. Reaction R00084 (hemC), as in step 5 of module M00121.
(5) Hydroxymethylbilane <=> Uroporphyrinogen III. Reaction R03165.
(6) Uroporphyrinogen III <=> Precorrin 2. 2 S-Adenosyl-L-methionine + Uroporphyrinogen III <=> 2 S-Adenosyl-L-homocysteine + Precorrin 2 (R03194, EC 2.1.1.107). Catalysed by uroporphyrin-III C-methyltransferase / precorrin-2 dehydrogenase / sirohydrochlorin ferrochelatase: cysG (KMS41_00880); uroporphyrin-III C-methyltransferase: cobA (KMS41_06505).
(7) Precorrin 2 <=> Sirohydrochlorin. Precorrin 2 + NAD+ <=> Sirohydrochlorin + NADH + H+ (R03947, EC 1.3.1.76). Catalysed by uroporphyrin-III C-methyltransferase / precorrin-2 dehydrogenase / sirohydrochlorin ferrochelatase: cysG.
(8) Sirohydrochlorin <=> Siroheme. Siroheme + 2 H+ <=> Fe2+ + Sirohydrochlorin (R02864, EC 4.99.1.4). Catalysed by uroporphyrin-III C-methyltransferase / precorrin-2 dehydrogenase / sirohydrochlorin ferrochelatase: cysG.

[Lysine biosynthesis, DAP aminotransferase pathway, aspartate => lysine (module M00527, partly present)]
(1) L-Aspartate <=> 4-Phospho-L-aspartate. Reaction R00480.
(2) 4-Phospho-L-aspartate <=> L-Aspartate 4-semialdehyde. L-Aspartate 4-semialdehyde + Orthophosphate + NADP+ <=> 4-Phospho-L-aspartate + NADPH + H+ (R02291, EC 1.2.1.11). Catalysed by aspartate-semialdehyde dehydrogenase: KMS41_18195.
(3) L-Aspartate 4-semialdehyde <=> (2S,4S)-4-Hydroxy-2,3,4,5-tetrahydrodipicolinate. Reaction R10147.
(4) (2S,4S)-4-Hydroxy-2,3,4,5-tetrahydrodipicolinate <=> 2,3,4,5-Tetrahydrodipicolinate. 2,3,4,5-Tetrahydrodipicolinate + NAD+ + H2O <=> (2S,4S)-4-Hydroxy-2,3,4,5-tetrahydrodipicolinate + NADH + H+ (R04198, EC 1.17.1.8). Catalysed by 4-hydroxy-tetrahydrodipicolinate reductase: dapB (KMS41_08635). Alternatively: 2,3,4,5-Tetrahydrodipicolinate + NADP+ + H2O <=> (2S,4S)-4-Hydroxy-2,3,4,5-tetrahydrodipicolinate + NADPH + H+ (R04199, EC 1.17.1.8). Catalysed by 4-hydroxy-tetrahydrodipicolinate reductase: dapB.
(5) 2,3,4,5-Tetrahydrodipicolinate <=> LL-2,6-Diaminoheptanedioate. Reaction R07613.
(6) LL-2,6-Diaminoheptanedioate <=> meso-2,6-Diaminoheptanedioate (R02735, EC 5.1.1.7). Catalysed by diaminopimelate epimerase: dapF (KMS41_10435).
(7) meso-2,6-Diaminoheptanedioate <=> L-Lysine. meso-2,6-Diaminoheptanedioate <=> L-Lysine + CO2 (R00451, EC 4.1.1.20). Catalysed by diaminopimelate decarboxylase: lysA (KMS41_10085).

[Threonine biosynthesis, aspartate => homoserine => threonine (module M00018, partly present)]
(1) L-Aspartate <=> 4-Phospho-L-aspartate. Reaction R00480.
(2) 4-Phospho-L-aspartate <=> L-Aspartate 4-semialdehyde. Reaction R02291 (KMS41_18195), as in step 2 of module M00527.
(3) L-Aspartate 4-semialdehyde <=> L-Homoserine. L-Homoserine + NAD+ <=> L-Aspartate 4-semialdehyde + NADH + H+ (R01773, EC 1.1.1.3). Catalysed by homoserine dehydrogenase: KMS41_06355. Alternatively: L-Homoserine + NADP+ <=> L-Aspartate 4-semialdehyde + NADPH + H+ (R01775, EC 1.1.1.3). Catalysed by homoserine dehydrogenase: KMS41_06355.
(4) L-Homoserine <=> O-Phospho-L-homoserine. ATP + L-Homoserine <=> ADP + O-Phospho-L-homoserine (R01771, EC 2.7.1.39). Catalysed by homoserine kinase type II: KMS41_02450.
(5) O-Phospho-L-homoserine <=> L-Threonine. O-Phospho-L-homoserine + H2O <=> L-Threonine + Orthophosphate (R01466, EC 4.2.3.1). Catalysed by threonine synthase: KMS41_02505.

[Ornithine-ammonia cycle (module M00978, partly present)]
(1) Ammonia <=> L-Glutamine. ATP + L-Glutamate + Ammonia <=> ADP + Orthophosphate + L-Glutamine (R00253, EC 6.3.1.2). Catalysed by glutamine synthetase: KMS41_13225, KMS41_26310.
(2) L-Glutamine <=> Carbamoyl phosphate. 2 ATP + L-Glutamine + HCO3- + H2O <=> 2 ADP + Orthophosphate + L-Glutamate + Carbamoyl phosphate (R00575, EC 6.3.5.5). Catalysed by carbamoyl-phosphate synthase large subunit: carB (KMS41_07380); carbamoyl-phosphate synthase small subunit: carA (KMS41_07370).
(3) Carbamoyl phosphate <=> L-Citrulline. Carbamoyl phosphate + L-Ornithine <=> Orthophosphate + L-Citrulline (R01398, EC 2.1.3.3). Catalysed by ornithine carbamoyltransferase: argF (KMS41_01470).
(4) L-Citrulline <=> N-(L-Arginino)succinate. Reaction R01954.
(5) N-(L-Arginino)succinate <=> L-Arginine. N-(L-Arginino)succinate <=> Fumarate + L-Arginine (R01086, EC 4.3.2.1). Catalysed by argininosuccinate lyase: argH (KMS41_10075), argH (KMS41_17470).
(6) L-Arginine <=> CO2 + Ammonia. Reaction R13308.

[Pantothenate biosynthesis, valine/L-aspartate => pantothenate (module M00119, partly present)]
(1) L-Valine <=> 3-Methyl-2-oxobutanoic acid. Reaction R01214 (KMS41_07550, KMS41_15335), as in step 5 of module M00019.
(2) 3-Methyl-2-oxobutanoic acid <=> 2-Dehydropantoate. 5,10-Methylenetetrahydrofolate + 3-Methyl-2-oxobutanoic acid + H2O <=> Tetrahydrofolate + 2-Dehydropantoate (R01226, EC 2.1.2.11). Catalysed by 3-methyl-2-oxobutanoate hydroxymethyltransferase: panB (KMS41_01630).
(3) 2-Dehydropantoate <=> (R)-Pantoate. Reaction R02472.
(4) New starting compound: L-Aspartate <=> beta-Alanine. Reaction R00489.
(5) (R)-Pantoate + beta-Alanine <=> Pantothenate. ATP + (R)-Pantoate + beta-Alanine <=> AMP + Diphosphate + Pantothenate (R02473, EC 6.3.2.1). Catalysed by pantoate--beta-alanine ligase: panC (KMS41_01625).

[Further reactions]
* Acetyl-CoA <=> Acetoacetyl-CoA. 2 Acetyl-CoA <=> CoA + Acetoacetyl-CoA (R00238, EC 2.3.1.9). Catalysed by acetyl-CoA C-acetyltransferase: KMS41_08280, bktB (KMS41_22840).
* (5S,6S)-6-Amino-5-hydroxycyclohexa-1,3-diene-1-carboxylate <=> (1R,6S)-6-Amino-5-oxocyclohex-2-ene-1-carboxylate (R09707, EC 5.3.3.17). Catalysed by trans-2,3-dihydro-3-hydroxyanthranilate isomerase: KMS41_06795.
* (1R,6R)-6-Hydroxy-2-succinylcyclohexa-2,4-diene-1-carboxylate <=> 2-Succinylbenzoate. 2-Succinylbenzoate + H2O <=> (1R,6R)-6-Hydroxy-2-succinylcyclohexa-2,4-diene-1-carboxylate (R04031, EC 4.2.1.113). Catalysed by o-succinylbenzoate synthase: menC (KMS41_24610).
* Glycolate + Oxygen <=> Glyoxylate + Hydrogen peroxide (R00475, EC 1.1.3.15). Catalysed by glycolate dehydrogenase FAD-linked subunit: KMS41_17820; glycolate dehydrogenase FAD-binding subunit: glcE (KMS41_17815); glycolate dehydrogenase iron-sulfur subunit: glcF (KMS41_17810).
* Hydrogen peroxide <=> Oxygen. 2 Hydrogen peroxide <=> Oxygen + 2 H2O (R00009, EC 1.11.1.6). Catalysed by catalase: KMS41_26695.
* Glycine <=> Ammonia. Glycine + Tetrahydrofolate + NAD+ <=> 5,10-Methylenetetrahydrofolate + Ammonia + CO2 + NADH + H+ (R01221, EC 1.4.1.27). Catalysed by glycine cleavage system P protein (glycine dehydrogenase): gcvP (KMS41_15700); dihydrolipoyl dehydrogenase: lpdA (KMS41_05625), lpdA (KMS41_10380), lpdA (KMS41_14820); glycine cleavage system T protein (aminomethyltransferase): gcvT (KMS41_15710); glycine cleavage system H protein: gcvH (KMS41_15705).
* GTP <=> 2,5-Diamino-6-(5-phospho-D-ribosylamino)pyrimidin-4(3H)-one. GTP + 4 H2O <=> Formate + 2,5-Diamino-6-(5-phospho-D-ribosylamino)pyrimidin-4(3H)-one + 2 Orthophosphate (R00425, EC 3.5.4.25). Catalysed by 3,4-dihydroxy 2-butanone 4-phosphate synthase / GTP cyclohydrolase II: ribB (KMS41_02170).
* 2,5-Diamino-6-(5-phospho-D-ribosylamino)pyrimidin-4(3H)-one <=> 5-Amino-6-(5'-phosphoribosylamino)uracil. 2,5-Diamino-6-(5-phospho-D-ribosylamino)pyrimidin-4(3H)-one + H2O <=> 5-Amino-6-(5'-phosphoribosylamino)uracil + Ammonia (R03459, EC 3.5.4.26). Catalysed by diaminohydroxyphosphoribosylaminopyrimidine deaminase / 5-amino-6-(5-phosphoribosylamino)uracil reductase: ribD (KMS41_03610).
* 5-Amino-6-(5'-phosphoribosylamino)uracil <=> 5-Amino-6-(5'-phospho-D-ribitylamino)uracil. 5-Amino-6-(5'-phospho-D-ribitylamino)uracil + NADP+ <=> 5-Amino-6-(5'-phosphoribosylamino)uracil + NADPH + H+ (R03458, EC 1.1.1.193). Catalysed by diaminohydroxyphosphoribosylaminopyrimidine deaminase / 5-amino-6-(5-phosphoribosylamino)uracil reductase: ribD.
* D-Ribulose 5-phosphate <=> L-3,4-Dihydroxybutan-2-one 4-phosphate. D-Ribulose 5-phosphate <=> L-3,4-Dihydroxybutan-2-one 4-phosphate + Formate (R07281, EC 4.1.99.12). Catalysed by 3,4-dihydroxy 2-butanone 4-phosphate synthase / GTP cyclohydrolase II: ribB.
* Demethylmenaquinol <=> Menaquinol. Demethylmenaquinol + S-Adenosyl-L-methionine <=> Menaquinol + S-Adenosyl-L-homocysteine (R09736, EC 2.1.1.163). Catalysed by demethylmenaquinone methyltransferase / 2-methoxy-6-polyprenyl-1,4-benzoquinol methylase: ubiE (KMS41_08715).
* 4-Hydroxybenzoate + all-trans-Polyprenyl diphosphate <=> 4-Hydroxy-3-polyprenylbenzoate. all-trans-Polyprenyl diphosphate + 4-Hydroxybenzoate <=> 4-Hydroxy-3-polyprenylbenzoate + Diphosphate (R05000, EC 2.5.1.39). Catalysed by 4-hydroxybenzoate polyprenyltransferase: ubiA (KMS41_02110).
* 2-Polyprenyl-6-hydroxyphenol <=> 2-Polyprenyl-6-methoxyphenol. 2-Polyprenyl-6-hydroxyphenol + S-Adenosyl-L-methionine <=> 2-Polyprenyl-6-methoxyphenol + S-Adenosyl-L-homocysteine (R08769, EC 2.1.1.222). Catalysed by 2-polyprenyl-6-hydroxyphenyl methylase / 3-demethylubiquinone-9 3-methyltransferase: ubiG (KMS41_09910).
